pyruvate fermentation to isobutanol (engineered) in an organism or community that the file does not name
Subsystem of bsubtilis (hollowjellyfish0405/GEM-Analysis-gapseq-AlphaGEM-Zebrafish), a genome-scale metabolic model of an organism or community that the file does not name. It holds 36 reactions and 14 genes.

1. Ethanol:NAD+ oxidoreductase (rxn00543_c0), EC 1.1.1.1
   NAD + Ethanol <-> H+ + NADH + Acetaldehyde  (cytosol)
   Genes: sp_C0SPA5_C0SPA5 or sp_P71017_P71017

2. Glycerol:NAD+ oxidoreductase (rxn00763_c0), EC 1.1.1.21, 1.1.1.139
   NAD + Glycerol <-> H+ + NADH + D-Glyceraldehyde  (cytosol)
   Genes: sp_C0SPA5_C0SPA5 or sp_O32210_O32210 or sp_O34678_O34678 or sp_P71017_P71017

3. Retinol:NAD+ oxidoreductase (rxn01530_c0), EC 1.1.1.1
   NAD + Retinol <-> H+ + NADH + Retinal  (cytosol)
   Genes: sp_C0SPA5_C0SPA5 or sp_P71017_P71017

4. Propane-1,3-diol:NAD+ 1-oxidoreductase (rxn01710_c0), EC 1.1.1.202
   H+ + NADH + Propanal <-> NAD + Optal  (cytosol)
   Genes: sp_C0SPA5_C0SPA5 or sp_P71017_P71017

5. Phenylethylalcohol:NAD+ oxidoreductase (rxn01902_c0), EC 1.1.1.1
   NAD + 2-phenylethanol <-> H+ + NADH + alpha-Tolualdehyde  (cytosol)
   Genes: sp_C0SPA5_C0SPA5 or sp_P71017_P71017

6. 4-Hydroxyphenylethanol:NAD+ oxidoreductase (rxn02996_c0), EC 1.1.1.1
   NAD + Tyrosol <-> H+ + NADH + 4-Hydroxyphenylacetaldehyde  (cytosol)
   Genes: sp_C0SPA5_C0SPA5 or sp_P71017_P71017

7. rxn03282 (rxn03282_c0), EC 1.1.1.1
   NAD + 5beta-Cholestane-3alpha,7alpha,26-triol <-> H+ + NADH + 3alpha,7alpha-Dihydroxy-5beta-cholestan-26-al  (cytosol)
   Genes: sp_C0SPA5_C0SPA5 or sp_P71017_P71017

8. 3,4-Dihydroxyphenylethyleneglycol:NAD+ oxidoreductase (rxn03333_c0), EC 1.1.1.1
   NAD + 3,4-Dihydroxyphenylethyleneglycol <-> H+ + NADH + 3,4-Dihydroxymandelaldehyde  (cytosol)
   Genes: sp_C0SPA5_C0SPA5 or sp_P71017_P71017

9. 3-Methylbutanol:NAD(P) oxidoreductase (rxn03955_c0), EC 1.1.1.1
   NAD + Isoamyl alcohol <-> H+ + NADH + 3-Methylbutanal  (cytosol)
   Genes: sp_C0SPA5_C0SPA5 or sp_P71017_P71017

10. 1-hydroxymethylnaphthalene:NAD+ oxidoreductase (rxn04726_c0), EC 1.1.1.1
   NAD + 1-Naphthalenemethanol <-> H+ + NADH + 1-Naphthaldehyde  (cytosol)
   Genes: sp_C0SPA5_C0SPA5 or sp_P71017_P71017

11. (2-naphthyl)methanol:NAD+ oxidoreductase (rxn04736_c0), EC 1.1.1.1
   NAD + (2-Naphthyl)methanol <-> H+ + NADH + 2-Naphthaldehyde  (cytosol)
   Genes: sp_C0SPA5_C0SPA5 or sp_P71017_P71017

12. Trichloroethanol:NAD+ oxidoreductase (rxn04908_c0), EC 1.1.1.1
   H+ + NADH + Chloral hydrate -> H2O + NAD + Trichloroethanol  (cytosol)
   Genes: sp_C0SPA5_C0SPA5 or sp_P71017_P71017

13. alcophosphamide:NAD+ oxidoreductase (rxn11809_c0), EC 1.1.1.1
   H+ + NADH + Aldophosphamide <-> NAD + Alcophosphamide  (cytosol)
   Genes: sp_C0SPA5_C0SPA5 or sp_P71017_P71017

14. 2-phenyl-1,3-propanediol monocarbamate:NAD+ oxidoreductase (rxn11834_c0), EC 1.1.1.1
   NAD + 2-Phenyl-1,3-propanediol monocarbamate <-> H+ + NADH + 3-Carbamoyl-2-phenylpropionaldehyde  (cytosol)
   Genes: sp_C0SPA5_C0SPA5 or sp_P71017_P71017

15. 4-hydroxy-5-phenyltetrahydro-1,3-oxazin-2-one:NAD+ oxidoreductase (rxn11838_c0), EC 1.1.1.1
   NAD + 4-Hydroxy-5-phenyltetrahydro-1,3-oxazin-2-one <-> H+ + NADH + 5-Phenyl-1,3-oxazinane-2,4-dione  (cytosol)
   Genes: sp_C0SPA5_C0SPA5 or sp_P71017_P71017

16. trans-3-Chloro-2-propene-1-ol:NAD+ oxidoreductase (rxn14054_c0), EC 1.1.1.1
   NAD + trans-3-Chloro-2-propene-1-ol <-> H+ + NADH + 3-Chloroallyl aldehyde  (cytosol)
   Genes: sp_C0SPA5_C0SPA5 or sp_P71017_P71017

17. cis-3-Chloro-2-propene-1-ol:NAD+ oxidoreductase (rxn14089_c0), EC 1.1.1.1
   NAD + cis-3-Chloro-2-propene-1-ol <-> H+ + NADH + cis-3-Chloroallyl aldehyde  (cytosol)
   Genes: sp_C0SPA5_C0SPA5 or sp_P71017_P71017

18. (R)-2,3-Dihydroxy-3-methylbutanoate:NADP+ oxidoreductase (isomerizing) (rxn15466_c0), EC 1.1.1.86, 1.1.1.89
   NADP + (2R)-2,3-dihydroxy-3-methylbutanoate <-> H+ + NADPH + (2S)-2-hydroxy-2-methyl-3-oxobutanoate  (cytosol)
   Genes: sp_P37253_P37253

19. (S)-2-Acetolactate pyruvate-lyase (carboxylating) (rxn15491_c0), EC 2.2.1.6, 4.1.3.18
   TPP + (2S)-2-hydroxy-2-methyl-3-oxobutanoate <-> Pyruvate + 2-Hydroxyethyl-ThPP  (cytosol)
   Genes: (sp_P37251_P37251 or sp_P96591_P96591 or sp_Q04789_Q04789) and sp_P37252_P37252

20. pyruvate:pyruvate acetaldehydetransferase (decarboxylating) (rxn00003_c0), EC 2.2.1.6, 4.1.3.18
   H+ + 2 Pyruvate -> CO2 + ALCTT  (cytosol)
   Genes: (sp_P37251_P37251 or sp_P96591_P96591 or sp_Q04789_Q04789) and sp_P37252_P37252

21. 2-Acetolactate pyruvate-lyase (carboxylating) (rxn02185_c0), EC 2.2.1.6, 4.1.3.18
   ALCTT + TPP <-> Pyruvate + 2-Hydroxyethyl-ThPP  (cytosol)
   Genes: (sp_P37251_P37251 or sp_P96591_P96591 or sp_Q04789_Q04789) and sp_P37252_P37252

22. pyruvate:thiamin diphosphate acetaldehydetransferase (decarboxylating) (rxn00011_c0), EC 1.2.4.1
   H+ + Pyruvate + TPP -> CO2 + 2-Hydroxyethyl-ThPP  (cytosol)
   Genes: (sp_O31404_O31404 or sp_P37251_P37251 or sp_P96591_P96591 or sp_Q04789_Q04789) and (sp_O34591_O34591 or sp_P21882_P21882 or sp_P37252_P37252 or sp_P37941_P37941)

23. (S)-2-Aceto-2-hydroxybutanoate pyruvate-lyase (carboxylating) (rxn03194_c0), EC 2.2.1.6, 4.1.3.18
   2-Hydroxyethyl-ThPP + 2-Oxobutyrate <-> TPP + 2-Aceto-2-hydroxybutanoate  (cytosol)
   Genes: (sp_P37251_P37251 or sp_P96591_P96591 or sp_Q04789_Q04789) and sp_P37252_P37252

24. (S)-2-Aceto-2-hydroxybutanoate:NADP+ oxidoreductase (isomerizing) (rxn03436_c0), EC 1.1.1.86, 1.1.1.89
   2-Aceto-2-hydroxybutanoate <-> (R)-3-Hydroxy-3-methyl-2-oxopentanoate  (cytosol)
   Genes: sp_P37253_P37253

25. (R)-2,3-Dihydroxy-3-methylpentanoate:NADP+ oxidoreductase (isomerizing) (rxn03435_c0), EC 1.1.1.86, 1.1.1.89
   NADP + 2,3-Dihydroxy-3-methylvalerate <-> H+ + NADPH + (R)-3-Hydroxy-3-methyl-2-oxopentanoate  (cytosol)
   Genes: sp_P37253_P37253

26. ketol-acid reductoisomerase (2-Acetolactate) (rxn08764_c0), EC 1.1.1.86, 1.1.1.89
   H+ + NADPH + 2-Aceto-2-hydroxybutanoate <-> NADP + 2,3-Dihydroxy-3-methylvalerate  (cytosol)
   Genes: sp_P37253_P37253

27. (R)-2,3-Dihydroxy-3-methylpentanoate hydro-lyase (rxn03437_c0), EC 4.2.1.9
   2,3-Dihydroxy-3-methylvalerate -> H2O + 3MOP  (cytosol)
   Genes: sp_P51785_P51785

28. (3S)-3-Methyl-2-oxopentanoate carboxy-lyase (rxn02748_c0), EC 4.1.1.72
   H+ + 3MOP -> CO2 + 2-Methylbutanal  (cytosol)

29. dihydroxy-acid dehydratase (2,3-dihydroxy-3-methylpentanoate) (rxn09889_c0), EC 4.2.1.9
   2,3-Dihydroxy-3-methylvalerate -> H2O + (R)-2-Oxo-3-methylpentanoate  (cytosol)
   Genes: sp_P51785_P51785

30. pyruvate:2-oxobutanoate acetaldehydetransferase (decarboxylating) (rxn08043_c0), EC 2.2.1.6, 4.1.3.18
   H+ + Pyruvate + 2-Oxobutyrate -> CO2 + 2-Aceto-2-hydroxybutanoate  (cytosol)
   Genes: (sp_P37251_P37251 or sp_P96591_P96591 or sp_Q04789_Q04789) and sp_P37252_P37252

31. pyruvate:pyruvate acetaldehydetransferase (decarboxylating) (rxn15021_c0), EC 2.2.1.6, 4.1.3.18
   H+ + 2 Pyruvate -> CO2 + (2S)-2-hydroxy-2-methyl-3-oxobutanoate  (cytosol)
   Genes: (sp_P37251_P37251 or sp_P96591_P96591 or sp_Q04789_Q04789) and sp_P37252_P37252

32. (S)-2-Acetolactate methylmutase (rxn15511_c0), EC 1.1.1.86, 1.1.1.89
   (2S)-2-hydroxy-2-methyl-3-oxobutanoate <-> 2-Oxo-3-hydroxyisovalerate  (cytosol)
   Genes: sp_P37253_P37253

33. (R)-2,3-Dihydroxy-3-methylbutanoate:NADP+ oxidoreductase (isomerizing) (rxn03068_c0), EC 1.1.1.86, 1.1.1.89
   NADP + 2,3-Dihydroxy-isovalerate <-> H+ + NADPH + 2-Oxo-3-hydroxyisovalerate  (cytosol)
   Genes: sp_P37253_P37253

34. 2,3-Dihydroxy-3-methylbutanoate:NADP+ oxidoreductase (isomerizing) (rxn02186_c0), EC 1.1.1.86, 1.1.1.89
   H+ + ALCTT + NADPH -> NADP + 2,3-Dihydroxy-isovalerate  (cytosol)
   Genes: sp_P37253_P37253

35. 2,3-Dihydroxy-3-methylbutanoate hydro-lyase (rxn00898_c0), EC 4.2.1.9
   2,3-Dihydroxy-isovalerate -> H2O + 3-Methyl-2-oxobutanoate  (cytosol)
   Genes: sp_P51785_P51785

36. (R)-2,3-Dihydroxy-3-methylbutanoate hydro-lyase (rxn15467_c0), EC 4.2.1.9
   (2R)-2,3-dihydroxy-3-methylbutanoate -> H2O + 3-Methyl-2-oxobutanoate  (cytosol)
   Genes: sp_P51785_P51785

Genes: sp_P37251_P37251, sp_P96591_P96591, sp_Q04789_Q04789, sp_P37252_P37252, sp_O31404_O31404, sp_O34591_O34591, sp_P21882_P21882, sp_P37941_P37941, sp_C0SPA5_C0SPA5, sp_P71017_P71017, sp_O32210_O32210, sp_O34678_O34678, sp_P51785_P51785, sp_P37253_P37253